PlantCoreMetabolism v2.0.0 (sshameer/DielLeafModeling): inosine-5'-phosphatebiosynthesisII, inosine-5'-phosphatebiosynthesisI
Organism: an organism or community that the file does not name
4 reactions.

- 0.1 aATP + L-ASPARTATE + 0.88 PHOSPHORIBOSYL-CARBOXY-AMINOIMIDAZOLE + 0.9 ATP + 0.12 aPHOSPHORIBOSYL-CARBOXY-AMINOIMIDAZOLE => P-RIBOSYL-4-SUCCCARB-AMINOIMIDAZOLE + 0.2 aADP + Pi + 0.8 ADP + 1.02 H+ in the plastid. SAICARSYN-RXN:Phosphoribosylaminoimidazole-succinocarboxamide synthetase (EC 6.3.2.6), no gene assigned.
- P-RIBOSYL-4-SUCCCARB-AMINOIMIDAZOLE => Fumarate + AICAR in the plastid. AICARSYN-RXN:Adenylosuccinate lyase (EC 4.3.2.2), no gene assigned.
- 10-FORMYL-THF + AICAR => Tetrahydrofolate + PHOSPHORIBOSYL-FORMAMIDO-CARBOXAMIDE in the plastid. AICARTRANSFORM-RXN:Phosphoribosylaminoimidazolecarboxamide formyltransferase (EC 2.1.2.3), no gene assigned.
- PHOSPHORIBOSYL-FORMAMIDO-CARBOXAMIDE => H2O + IMP in the plastid. IMPCYCLOHYDROLASE-RXN:NIL (EC 3.5.4.10), no gene assigned.